One subsystem of AGORA2 Escherichia coli KTE199, a genome-scale metabolic model of Escherichia coli KTE199, version 2.01: 16 reactions and 19 genes.

reaction | equation | compartment | EC | gene rule | PMID
3,4-Dihydroxy-2-butanone-4-phosphate synthase | D-ribulose 5-phosphate(2-) => 3,4-dihydroxy-2-butanone 4-phosphate + Formate + H+ | cytosol | 4.1.99.12 | 1181745.3.2937_6.peg | -
riboflavin synthase | 4-(1-D-Ribitylamino)-5-aminouracil + 3,4-dihydroxy-2-butanone 4-phosphate => 6,7-Dimethyl-8-(1-D-ribityl)lumazine + 2 H2O + phosphate | cytosol | 2.5.1.9 | 1181745.3.4943_8.peg | -
riboflavin synthase | 2 6,7-Dimethyl-8-(1-D-ribityl)lumazine => 4-(1-D-Ribitylamino)-5-aminouracil + Riboflavin | cytosol | 2.5.1.9 | 1181745.3.480_10.peg | -
CTP:riboflavin 5-phosphotransferase | CTP + Riboflavin <=> CDP + FMN + H+ | cytosol | - | WP_001309778.1 | -
Acid Phosphatase (FMN) | FMN + H2O => phosphate + Riboflavin | cytosol | 3.1.3.2 | WP_000114258.1 | -
Riboflavin Kinase | ATP + Riboflavin => ADP + FMN + H+ | cytosol | 2.7.1.26 | 1181745.3.4533_19_17.peg | -
FMN Adenylyltransferase | ATP + FMN + H+ => FAD + Diphosphate | cytosol | 2.7.7.2 | 1181745.3.4533_19_17.peg | -
FMN reductase | FMN + H+ + NADH => Reduced FMN + NAD+ | cytosol | 1.5.1.29 | WP_001028095.1 or A159_RS20120 | -
diaminohydroxyphosphoribosylaminopryrimidine deaminase (25drapp) | 2,5-Diamino-6-(ribosylamino)-4-(3H)-pyrimidinone 5-phosphate + H2O + H+ => 5-Amino-6-(5-phosphoribosylamino)uracil + Ammonium | cytosol | 3.5.4.26 | 1181745.3.4942_2_5.peg | -
5-amino-6-(5-phosphoribosylamino)uracil reductase | 5-Amino-6-(5-phosphoribosylamino)uracil + H+ + NADPH => 5-Amino-6-(5-phosphoribitylamino)uracil + NADP+ | cytosol | 1.1.1.193 | 1181745.3.4942_2_5.peg | -
pyrimidine phosphatase | 5-Amino-6-(5-phosphoribitylamino)uracil + H2O => 4-(1-D-Ribitylamino)-5-aminouracil + phosphate | cytosol | 3.1.3.- | WP_001298457.1 | -
Ferroxidase | 4 Fe2+ + 4 H+ + O2 => 4 Fe3+ + 2 H2O | cytosol | 1.16.3.1 | A159_RS19480 | -
GTP cyclohydrolase II | GTP + 3 H2O => 2,5-Diamino-6-hydroxy-4-(5-phosphoribosylamino)-pyrimidine + Formate + 2 H+ + Diphosphate | cytosol | 3.5.4.25 | 1181745.3.1295.peg | -
diaminohydroxyphosphoribosylaminopyrimidine deaminase | 2,5-Diamino-6-hydroxy-4-(5-phosphoribosylamino)-pyrimidine + H2O + H+ => 5-Amino-6-(5-phosphoribosylamino)uracil + Ammonium | cytosol | 3.5.4.26 | (A159_RS01710 and A159_RS01710) or (A159_RS12335 or WP_000012245.1) | -
GTP diphosphokinase | ATP + GTP => AMP + Guanosine 3-diphosphate 5-triphosphate + H+ | cytosol | 2.7.6.5 | A159_RS12960 or A159_RS08120 | -
5-Nucleotidase (dTMP) | H2O + NMN => phosphate + N-Ribosylnicotinamide | cytosol | 3.1.3.35, 3.1.3.5, 3.1.3.89 | A159_RS01375 or A159_RS05595 | -

Genes: WP_000114258.1, 1181745.3.4942_2_5.peg, 1181745.3.2937_6.peg, A159_RS01710, A159_RS12335, WP_000012245.1, A159_RS19480, 1181745.3.4533_19_17.peg, WP_001028095.1, A159_RS20120, 1181745.3.1295.peg, A159_RS12960, A159_RS08120, A159_RS01375, A159_RS05595, WP_001298457.1, WP_001309778.1, 1181745.3.4943_8.peg, 1181745.3.480_10.peg

Subsystem: Vitamin B2 metabolism